1549855.20 (emmamglass/ProbioticsAndWomensHealth): Pentose phosphate pathway
Organism: Haematospirillum jordaniae
19 reactions and 20 genes.
The model file names no subsystems; reactions are grouped by the subsystem or pathway that their identifiers have in BiGG, VMH, KEGG or MetaCyc, so a group may be only a fragment of its pathway.
Identifiers like hjo:AY555_00680 are KEGG genes, often of other species, which seem to stand in for this genome's matching genes.

1. Phosphoglucomutase, EC 5.4.2.2, 5.4.2.7
   Ribose 1-phosphate <-> alpha-D-Ribose 5-phosphate  (cytosol)
   Genes: hjo:AY555_00680 or salx:SALLE_v1c03860 or hjo:AY555_07095

2. Transketolase, EC 2.2.1.1
   D-Xylulose5-phosphate + alpha-D-Ribose 5-phosphate <-> Glyceraldehyde3-phosphate + Sedoheptulose7-phosphate  (cytosol)
   Genes: hjo:AY555_09300

3. D-Fructose 6-phosphate:D-glyceraldehyde-3-phosphate glycolaldehyde transferase, EC 2.2.1.1
   D-Xylulose5-phosphate + D-Erythrose4-phosphate <-> 6-O-phosphonato-beta-D-fructofuranose + Glyceraldehyde3-phosphate  (cytosol)
   Genes: hjo:AY555_09300

4. 2-Deoxy-D-Ribose-5-Phosphate Acetaldehyde-Lyase (D-Glyceraldehyde-3-Phosphate-Forming), EC 4.1.2.4
   deoxyribose-5-phosphate <-> Acetaldehyde + Glyceraldehyde3-phosphate  (cytosol)
   Genes: tid:Thein_0176 or hjo:AY555_07100

5. Transaldolase, EC 2.2.1.2
   Glyceraldehyde3-phosphate + Sedoheptulose7-phosphate <-> D-fructose-6-phosphate + D-Erythrose4-phosphate  (cytosol)
   Genes: hjo:AY555_04805

6. 2-Dehydro-3-Deoxy-D-Gluconate-6-Phosphate D-Glyceraldehyde-3-Phosphate-Lyase, EC 4.1.2.-, 4.1.2.14
   2-Keto-3-deoxy-6-phosphogluconate <-> Pyruvate + Glyceraldehyde3-phosphate  (cytosol)
   Genes: hjo:AY555_11205

7. 6-phosphoglucose dehydrogenase, EC 1.1.1.49
   NADP + beta-D-Glucose 6-phosphate <-> 6-phospho-D-glucono-1-5-lactone + NADPH + H+  (cytosol)
   Genes: hjo:AY555_11200

8. 6-Phosphogluconolactonase, EC 3.1.1.31
   H2O + 6-phospho-D-glucono-1-5-lactone <-> H+ + 6-Phospho-D-gluconate  (cytosol)
   Genes: hjo:AY555_11195

9. 6-Phospho-D-gluconate hydro-lyase(2-dehydro-3-deoxy-6-phospho-D-gluconate-forming), EC 4.2.1.12
   6-Phospho-D-gluconate -> 2-Dehydro-3-deoxy-D-galactonate 6-phosphate + H2O  (cytosol)
   Genes: hjo:AY555_11190

10. beta-D-Glucose:NADP+ 1-oxoreductase, EC 1.1.1.119, 1.1.1.47
   NADP + beta-D-Glucose <-> NADPH + H+ + Gluconolactone  (cytosol)
   Genes: roo:G5S37_00850

11. D-Glucono-1,5-lactone lactonohydrolase, EC 3.1.1.17
   Gluconolactone + H2O <-> GLCN + H+  (cytosol)
   Genes: psl:Psta_4204

12. beta-D-Glucose:NAD+ 1-oxoreductase, EC 1.1.1.118, 1.1.1.47
   NAD + beta-D-Glucose <-> NADH + H+ + Gluconolactone  (cytosol)
   Genes: roo:G5S37_00850

13. ATP:(R)-glycerate 2-phosphotransferase, EC 2.7.1.-, 2.7.1.165, 2.7.1.31
   ATP + Glycerate <-> ADP + H+ + 2-Phospho-D-glycerate  (cytosol)
   Genes: tni:TVNIR_3182

14. Ribokinase, EC 2.7.1.15
   D-Ribose + ATP <-> ADP + H+ + ribose-5-phosphate  (cytosol)
   Genes: pvl:AOB99_08105

15. 5-phosphoribose pyrophosphorylase, EC 2.7.6.1
   ATP + ribose-5-phosphate <-> AMP + H+ + PRPP  (cytosol)
   Genes: rpd:RPD_1442 or hjo:AY555_04885

16. 5-phosphoribose isomerase, EC 5.3.1.6
   ribose-5-phosphate <-> D-Ribulose5-phosphate  (cytosol)
   Genes: pcay:FRD00_24375 or hjo:AY555_08145

17. Erythrose-4-Phosphate Epimerase, EC 5.1.3.1
   D-Ribulose5-phosphate <-> D-Xylulose5-phosphate  (cytosol)
   Genes: hjo:AY555_09290

18. 2-Deoxy-D-ribose 1-phosphate 1,5-phosphomutase, EC 5.4.2.7
   deoxyribose-1-phosphate <-> deoxyribose-5-phosphate  (cytosol)
   Genes: hjo:AY555_07095

19. Deoxyribokinase, EC 2.7.1.15
   ADP + H+ + deoxyribose-5-phosphate <-> Thyminose + ATP  (cytosol)
   Genes: pvl:AOB99_08105